AAA044O16 (celawson87/reverseEcology): Alanine, aspartate and glutamate metabolism
Organism: an organism or community that the file does not name
8 reactions and 10 genes.
The model file names no subsystems; reactions are grouped by the subsystem or pathway that their identifiers have in BiGG, VMH, KEGG or MetaCyc, so a group may be only a fragment of its pathway.

- H2O + O2 + L-Aspartate -> H2O2 + NH3 + Oxaloacetate in the cytosol. L-Aspartic acid:oxygen oxidoreductase (deaminating) (EC 1.4.3.16, 1.4.3.2), encoded by AAA044O16_CDS_1613 or AAA044O16_CDS_2104.
- 2-Oxoglutarate + L-Aspartate <-> Oxaloacetate + L-Glutamate in the cytosol. L-Aspartate:2-oxoglutarate aminotransferase (EC 2.6.1.1), encoded by AAA044O16_CDS_2412.
- NH3 + ATP + L-Glutamate -> Phosphate + H+ + ADP + L-Glutamine in the cytosol. L-Glutamate:ammonia ligase (ADP-forming) (EC 6.3.1.2), encoded by AAA044O16_CDS_2654.
- D-fructose-6-phosphate + L-Glutamine <-> L-Glutamate + D-Glucosamine phosphate in the cytosol. L-Glutamine:D-fructose-6-phosphate aminotransferase (hexose (EC 2.6.1.16), encoded by AAA044O16_CDS_1668.
- NADP + 2 L-Glutamate <-> H+ + NADPH + 2-Oxoglutarate + L-Glutamine in the cytosol. L-Glutamate:NADP+ oxidoreductase (transaminating) (EC 1.4.1.13), encoded by AAA044O16_CDS_1421 and AAA044O16_CDS_1420.
- H2O + ATP + L-Aspartate + L-Glutamine -> AMP + L-Asparagine + PPi + L-Glutamate in the cytosol. L-aspartate:L-glutamine amido-ligase (AMP-forming) (EC 6.3.5.4), encoded by AAA044O16_CDS_1821.
- Citrulline + ATP + L-Aspartate <-> L-Argininosuccinate + PPi + AMP in the cytosol. L-Citrulline:L-aspartate ligase (AMP-forming) (EC 6.3.4.5), encoded by AAA044O16_CDS_2446.
- L-Argininosuccinate <-> Fumarate + L-Arginine in the cytosol. N-(L-Argininosuccinate) arginie-lyase (EC 4.3.2.1), encoded by AAA044O16_CDS_1470.

Genes: AAA044O16_CDS_1470, AAA044O16_CDS_2654, AAA044O16_CDS_1613, AAA044O16_CDS_2104, AAA044O16_CDS_1668, AAA044O16_CDS_2412, AAA044O16_CDS_2446, AAA044O16_CDS_1421, AAA044O16_CDS_1420, AAA044O16_CDS_1821